Path2Models BMID000000142207: Glucosinolate biosynthesis
Organism: Anabaena sp. 90
1 reaction and 1 gene.
The model assigns no subsystems; reactions are grouped by the KEGG pathway of their KEGG reaction, so a group may be only a fragment of its pathway. Arrows are two-way because the pipeline did not curate directions.

1. L-Valine:2-oxoglutarate aminotransferase (MNXR32586_i), EC 2.6.1.42, 2.6.1.6
   3-methyl-2-oxobutanoate + L-glutamate <-> L-valine zwitterion + 2-oxoglutarate  (intracellular)
   Genes: ANA_C12702